Tetrahydrobiopterin metabolism in Salmonella enterica subsp enterica serovar Enteritidis str 648901 16 16
Subsystem of AGORA2 Salmonella enterica subsp enterica serovar Enteritidis str 648901 16 16, a genome-scale metabolic model of Salmonella enterica subsp enterica serovar Enteritidis str 648901 16 16, version 2.01. It holds 3 reactions and 2 genes.

1. 6, 7-Dihydropteridine Reductase, EC 1.5.1.34
   6,7-dihydrobiopterin + H+ + NADH -> NAD+ + 5,6,7,8-tetrahydrobiopterin  (cytosol)
   Genes: SEEE1616_RS29105
   MetaNetX MNXR97436

2. GTP Cyclohydrolase I, EC 3.5.4.16
   GTP + H2O -> 7,8-dihydroneopterin 3-triphosphate(4-) + Formate + H+  (cytosol)
   Genes: 984234.3.2733_1.peg
   Rhea 17476; KEGG R00424; MetaNetX MNXR100453

3. NADPH:6, 7-Dihydropteridine Oxidoreductase Ec:1.5.1.34
   6,7-dihydrobiopterin + H+ + NADPH -> NADP+ + 5,6,7,8-tetrahydrobiopterin  (cytosol)
   Genes: SEEE1616_RS29105
   MetaNetX MNXR105334